Glycerophospholipid metabolism in an organism or community that the file does not name
Subsystem of draftMeliloti (diCenzo-GC/Tn-Core), a genome-scale metabolic model of an organism or community that the file does not name. It holds 9 reactions and 12 genes.
The model file names no subsystems; reactions are grouped by the subsystem or pathway that their identifiers have in BiGG, VMH, KEGG or MetaCyc, so a group may be only a fragment of its pathway.

1. Serine-phosphoethanolamine ethanolaminephosphohydrolase, EC 3.1.4.13
   H2O + Serine phosphoethanolamine ⇌ H+ + L-Serine + Phosphoethanolamine  (cytosol)
   Genes: smc02179
   Note: PROTEIN_ASSOCIATION:smc02179

2. CTP:ethanolamine-phosphate cytidylyltransferase, EC 2.7.7.14
   CTP + Phosphoethanolamine ⇌ PPi + CDPethanolamine  (cytosol)
   Genes: smc03778
   Note: PROTEIN_ASSOCIATION:smc03778

3. sn-Glycero-3-phosphocholine glycerophosphohydrolase, EC 3.1.4.2, 3.1.4.46
   H2O + Glycerophosphocholine → H+ + Glycerol-3-phosphate + Choline  (cytosol)
   Genes: smc03129 or smc00578 or smc00620 or smc02646 or smc02104
   Note: PROTEIN_ASSOCIATION:(smc03129 or smc00578 or smc00620 or smc02646 or smc02104)

4. sn-Glycerol-3-phosphate:NADP+ 2-oxidoreductase, EC 1.1.1.94
   NADP + Glycerol-3-phosphate ⇌ H+ + NADPH + Glycerone-phosphate  (cytosol)
   Genes: smc03229 or smc03229
   Note: PROTEIN_ASSOCIATION:(smc03229 or smc03229)

5. sn-Glycerol-3-phosphate:NAD+ 2-oxidoreductase, EC 1.1.1.8, 1.1.1.94
   NAD + Glycerol-3-phosphate ⇌ H+ + NADH + Glycerone-phosphate  (cytosol)
   Genes: smc03229 or smc03229
   Note: PROTEIN_ASSOCIATION:(smc03229 or smc03229)

6. Acyl-CoA:glycerone-phosphate O-acyltransferase, EC 2.3.1.42
   Glycerone-phosphate + Acyl-CoA ⇌ CoA + Acylglycerone phosphate  (cytosol)
   Genes: smc03797
   Note: PROTEIN_ASSOCIATION:smc03797

7. sn-Glycerol-3-phosphate:(acceptor) 2-oxidoreductase, EC 1.1.5.3, 1.1.99.5
   H+ + Glycerol-3-phosphate + FAD ⇌ FADH2 + Glycerone-phosphate  (cytosol)
   Genes: smc02520 or smb20499
   Note: PROTEIN_ASSOCIATION:(smc02520 or smb20499)

8. sn-Glycero-3-phosphoethanolamine glycerophosphohydrolase, EC 3.1.4.2, 3.1.4.46
   H2O + Glycerophosphoethanolamine → H+ + Glycerol-3-phosphate + Aminoethanol  (cytosol)
   Genes: smc02646 or smc00620 or smc00578 or smc02104 or smc03129
   Note: PROTEIN_ASSOCIATION:(smc02646 or smc00620 or smc00578 or smc02104 or smc03129)

9. ethanolamine ammonia lyase acetaldehyde forming, EC 4.3.1.7
   Aminoethanol → NH3 + Acetaldehyde  (cytosol)
   Genes: smc00508
   Note: PROTEIN_ASSOCIATION:smc00508